Metabolic pathways - Chryseobacterium sp. (part 1 of 5)
KEGG pathway chra01100
Organism: Chryseobacterium sp. (Prokaryotes > Bacteria > Bacteroidota > Chryseobacterium)
Projected from a reference pathway through KEGG orthologs, so not all of it need apply to this organism.
Only part of this genome's gene assignments is listed here.
Class: Pathway map

Fatty acid biosynthesis, elongation (module M00083, complete in this genome)
(1) Acetyl-[acyl-carrier protein] + Malonyl-[acyl-carrier protein] <=> Acetoacetyl-[acp]. Acetyl-[acyl-carrier protein] + Malonyl-[acyl-carrier protein] <=> Acetoacetyl-[acp] + CO2 + Acyl-carrier protein (R04355, EC 2.3.1.179, 2.3.1.41). Catalysed by 3-oxoacyl-[acyl-carrier-protein] synthase I: F7R58_11610; 3-oxoacyl-[acyl-carrier-protein] synthase II: fabF (F7R58_02270), F7R58_11550.
(2) Acetoacetyl-[acp] <=> (3R)-3-Hydroxybutanoyl-[acyl-carrier protein]. (3R)-3-Hydroxybutanoyl-[acyl-carrier protein] + NADP+ <=> Acetoacetyl-[acp] + NADPH + H+ (R04533, EC 1.1.1.100). Catalysed by 3-oxoacyl-[acyl-carrier protein] reductase: fabG (F7R58_11615), fabG (F7R58_12595).
(3) (3R)-3-Hydroxybutanoyl-[acyl-carrier protein] <=> But-2-enoyl-[acyl-carrier protein]. (3R)-3-Hydroxybutanoyl-[acyl-carrier protein] <=> But-2-enoyl-[acyl-carrier protein] + H2O (R04428, EC 4.2.1.59). Catalysed by 3-hydroxyacyl-[acyl-carrier-protein] dehydratase: F7R58_11575; UDP-3-O-[3-hydroxymyristoyl] N-acetylglucosamine deacetylase / 3-hydroxyacyl-[acyl-carrier-protein] dehydratase: F7R58_03915.
(4) But-2-enoyl-[acyl-carrier protein] <=> Butyryl-[acp]. Butyryl-[acp] + NAD+ <=> But-2-enoyl-[acyl-carrier protein] + NADH + H+ (R04429, EC 1.3.1.9). Catalysed by enoyl-[acyl-carrier protein] reductase I: F7R58_03760; enoyl-[acyl-carrier protein] reductase II: F7R58_09070. Alternatively: Butyryl-[acp] + NADP+ <=> But-2-enoyl-[acyl-carrier protein] + NADPH + H+ (R04430, EC 1.3.1.10). Catalysed by enoyl-[acyl-carrier protein] reductase I: F7R58_03760.
(5) Butyryl-[acp] + Malonyl-[acyl-carrier protein] <=> 3-Oxohexanoyl-[acp]. Butyryl-[acp] + Malonyl-[acyl-carrier protein] <=> 3-Oxohexanoyl-[acp] + CO2 + Acyl-carrier protein (R04952, EC 2.3.1.179, 2.3.1.41). Catalysed by 3-oxoacyl-[acyl-carrier-protein] synthase I: F7R58_11610; 3-oxoacyl-[acyl-carrier-protein] synthase II: fabF, F7R58_11550.
(6) 3-Oxohexanoyl-[acp] <=> (3R)-3-Hydroxyhexanoyl-[acyl-carrier protein]. (3R)-3-Hydroxyhexanoyl-[acyl-carrier protein] + NADP+ <=> 3-Oxohexanoyl-[acp] + NADPH + H+ (R04953, EC 1.1.1.100). Catalysed by 3-oxoacyl-[acyl-carrier protein] reductase: fabG.
(7) (3R)-3-Hydroxyhexanoyl-[acyl-carrier protein] <=> trans-Hex-2-enoyl-[acp]. (3R)-3-Hydroxyhexanoyl-[acyl-carrier protein] <=> trans-Hex-2-enoyl-[acp] + H2O (R04954, EC 4.2.1.59). Catalysed by 3-hydroxyacyl-[acyl-carrier-protein] dehydratase: F7R58_11575; UDP-3-O-[3-hydroxymyristoyl] N-acetylglucosamine deacetylase / 3-hydroxyacyl-[acyl-carrier-protein] dehydratase: F7R58_03915.
(8) trans-Hex-2-enoyl-[acp] <=> Hexanoyl-[acp]. Hexanoyl-[acp] + NAD+ <=> trans-Hex-2-enoyl-[acp] + NADH + H+ (R04955, EC 1.3.1.9). Catalysed by enoyl-[acyl-carrier protein] reductase I: F7R58_03760; enoyl-[acyl-carrier protein] reductase II: F7R58_09070. Alternatively: Hexanoyl-[acp] + NADP+ <=> trans-Hex-2-enoyl-[acp] + NADPH + H+ (R04956, EC 1.3.1.10). Catalysed by enoyl-[acyl-carrier protein] reductase I: F7R58_03760.
(9) Hexanoyl-[acp] + Malonyl-[acyl-carrier protein] <=> 3-Oxooctanoyl-[acp]. Hexanoyl-[acp] + Malonyl-[acyl-carrier protein] <=> 3-Oxooctanoyl-[acp] + CO2 + Acyl-carrier protein (R04957, EC 2.3.1.179, 2.3.1.41). Catalysed by 3-oxoacyl-[acyl-carrier-protein] synthase I: F7R58_11610; 3-oxoacyl-[acyl-carrier-protein] synthase II: fabF, F7R58_11550.
(10) 3-Oxooctanoyl-[acp] <=> (3R)-3-Hydroxyoctanoyl-[acyl-carrier protein]. (3R)-3-Hydroxyoctanoyl-[acyl-carrier protein] + NADP+ <=> 3-Oxooctanoyl-[acp] + NADPH + H+ (R04536, EC 1.1.1.100). Catalysed by 3-oxoacyl-[acyl-carrier protein] reductase: fabG.
(11) (3R)-3-Hydroxyoctanoyl-[acyl-carrier protein] <=> trans-Oct-2-enoyl-[acp]. (3R)-3-Hydroxyoctanoyl-[acyl-carrier protein] <=> trans-Oct-2-enoyl-[acp] + H2O (R04537, EC 4.2.1.59). Catalysed by 3-hydroxyacyl-[acyl-carrier-protein] dehydratase: F7R58_11575; UDP-3-O-[3-hydroxymyristoyl] N-acetylglucosamine deacetylase / 3-hydroxyacyl-[acyl-carrier-protein] dehydratase: F7R58_03915.
(12) trans-Oct-2-enoyl-[acp] <=> Octanoyl-[acp]. Octanoyl-[acp] + NAD+ <=> trans-Oct-2-enoyl-[acp] + NADH + H+ (R04958, EC 1.3.1.9). Catalysed by enoyl-[acyl-carrier protein] reductase I: F7R58_03760; enoyl-[acyl-carrier protein] reductase II: F7R58_09070. Alternatively: Octanoyl-[acp] + NADP+ <=> trans-Oct-2-enoyl-[acp] + NADPH + H+ (R04959, EC 1.3.1.10). Catalysed by enoyl-[acyl-carrier protein] reductase I: F7R58_03760.
(13) Octanoyl-[acp] + Malonyl-[acyl-carrier protein] <=> 3-Oxodecanoyl-[acp]. Octanoyl-[acp] + Malonyl-[acyl-carrier protein] <=> 3-Oxodecanoyl-[acp] + CO2 + Acyl-carrier protein (R04960, EC 2.3.1.179, 2.3.1.41). Catalysed by 3-oxoacyl-[acyl-carrier-protein] synthase I: F7R58_11610; 3-oxoacyl-[acyl-carrier-protein] synthase II: fabF, F7R58_11550.
(14) 3-Oxodecanoyl-[acp] <=> (3R)-3-Hydroxydecanoyl-[acyl-carrier protein]. (3R)-3-Hydroxydecanoyl-[acyl-carrier protein] + NADP+ <=> 3-Oxodecanoyl-[acp] + NADPH (R04534, EC 1.1.1.100). Catalysed by 3-oxoacyl-[acyl-carrier protein] reductase: fabG.
(15) (3R)-3-Hydroxydecanoyl-[acyl-carrier protein] <=> trans-Dec-2-enoyl-[acp]. (3R)-3-Hydroxydecanoyl-[acyl-carrier protein] <=> trans-Dec-2-enoyl-[acp] + H2O (R04535, EC 4.2.1.59). Catalysed by 3-hydroxyacyl-[acyl-carrier-protein] dehydratase: F7R58_11575; UDP-3-O-[3-hydroxymyristoyl] N-acetylglucosamine deacetylase / 3-hydroxyacyl-[acyl-carrier-protein] dehydratase: F7R58_03915.
(16) trans-Dec-2-enoyl-[acp] <=> Decanoyl-[acp]. Decanoyl-[acp] + NAD+ <=> trans-Dec-2-enoyl-[acp] + NADH + H+ (R04961, EC 1.3.1.9). Catalysed by enoyl-[acyl-carrier protein] reductase I: F7R58_03760; enoyl-[acyl-carrier protein] reductase II: F7R58_09070. Alternatively: Decanoyl-[acp] + NADP+ <=> trans-Dec-2-enoyl-[acp] + NADPH + H+ (R04962, EC 1.3.1.10). Catalysed by enoyl-[acyl-carrier protein] reductase I: F7R58_03760.
(17) Decanoyl-[acp] + Malonyl-[acyl-carrier protein] <=> 3-Oxododecanoyl-[acp]. Decanoyl-[acp] + Malonyl-[acyl-carrier protein] <=> 3-Oxododecanoyl-[acp] + CO2 + Acyl-carrier protein (R04963, EC 2.3.1.179, 2.3.1.41). Catalysed by 3-oxoacyl-[acyl-carrier-protein] synthase I: F7R58_11610; 3-oxoacyl-[acyl-carrier-protein] synthase II: fabF, F7R58_11550.
(18) 3-Oxododecanoyl-[acp] <=> (3R)-3-Hydroxydodecanoyl-[acyl-carrier protein]. (3R)-3-Hydroxydodecanoyl-[acyl-carrier protein] + NADP+ <=> 3-Oxododecanoyl-[acp] + NADPH + H+ (R04964, EC 1.1.1.100). Catalysed by 3-oxoacyl-[acyl-carrier protein] reductase: fabG.
(19) (3R)-3-Hydroxydodecanoyl-[acyl-carrier protein] <=> trans-Dodec-2-enoyl-[acp]. (3R)-3-Hydroxydodecanoyl-[acyl-carrier protein] <=> trans-Dodec-2-enoyl-[acp] + H2O (R04965, EC 4.2.1.59). Catalysed by 3-hydroxyacyl-[acyl-carrier-protein] dehydratase: F7R58_11575; UDP-3-O-[3-hydroxymyristoyl] N-acetylglucosamine deacetylase / 3-hydroxyacyl-[acyl-carrier-protein] dehydratase: F7R58_03915.
(20) trans-Dodec-2-enoyl-[acp] <=> Dodecanoyl-[acyl-carrier protein]. Dodecanoyl-[acyl-carrier protein] + NAD+ <=> trans-Dodec-2-enoyl-[acp] + NADH + H+ (R04724, EC 1.3.1.9). Catalysed by enoyl-[acyl-carrier protein] reductase I: F7R58_03760; enoyl-[acyl-carrier protein] reductase II: F7R58_09070. Alternatively: Dodecanoyl-[acyl-carrier protein] + NADP+ <=> trans-Dodec-2-enoyl-[acp] + NADPH + H+ (R04725, EC 1.3.1.10). Catalysed by enoyl-[acyl-carrier protein] reductase I: F7R58_03760.
(21) Dodecanoyl-[acyl-carrier protein] + Malonyl-[acyl-carrier protein] <=> 3-Oxotetradecanoyl-[acp]. Dodecanoyl-[acyl-carrier protein] + Malonyl-[acyl-carrier protein] <=> 3-Oxotetradecanoyl-[acp] + CO2 + Acyl-carrier protein (R04726, EC 2.3.1.179, 2.3.1.41). Catalysed by 3-oxoacyl-[acyl-carrier-protein] synthase I: F7R58_11610; 3-oxoacyl-[acyl-carrier-protein] synthase II: fabF, F7R58_11550.
(22) 3-Oxotetradecanoyl-[acp] <=> (3R)-3-Hydroxytetradecanoyl-[acyl-carrier protein]. (3R)-3-Hydroxytetradecanoyl-[acyl-carrier protein] + NADP+ <=> 3-Oxotetradecanoyl-[acp] + NADPH + H+ (R04566, EC 1.1.1.100). Catalysed by 3-oxoacyl-[acyl-carrier protein] reductase: fabG.
(23) (3R)-3-Hydroxytetradecanoyl-[acyl-carrier protein] <=> trans-Tetradec-2-enoyl-[acp]. (3R)-3-Hydroxytetradecanoyl-[acyl-carrier protein] <=> trans-Tetradec-2-enoyl-[acp] + H2O (R04568, EC 4.2.1.59). Catalysed by 3-hydroxyacyl-[acyl-carrier-protein] dehydratase: F7R58_11575; UDP-3-O-[3-hydroxymyristoyl] N-acetylglucosamine deacetylase / 3-hydroxyacyl-[acyl-carrier-protein] dehydratase: F7R58_03915.
(24) trans-Tetradec-2-enoyl-[acp] <=> Tetradecanoyl-[acp]. Tetradecanoyl-[acp] + NAD+ <=> trans-Tetradec-2-enoyl-[acp] + NADH + H+ (R04966, EC 1.3.1.9). Catalysed by enoyl-[acyl-carrier protein] reductase I: F7R58_03760; enoyl-[acyl-carrier protein] reductase II: F7R58_09070. Alternatively: Tetradecanoyl-[acp] + NADP+ <=> trans-Tetradec-2-enoyl-[acp] + NADPH + H+ (R04967, EC 1.3.1.10). Catalysed by enoyl-[acyl-carrier protein] reductase I: F7R58_03760.
(25) Tetradecanoyl-[acp] + Malonyl-[acyl-carrier protein] <=> 3-Oxohexadecanoyl-[acp]. Tetradecanoyl-[acp] + Malonyl-[acyl-carrier protein] <=> 3-Oxohexadecanoyl-[acp] + CO2 + Acyl-carrier protein (R04968, EC 2.3.1.179, 2.3.1.41). Catalysed by 3-oxoacyl-[acyl-carrier-protein] synthase I: F7R58_11610; 3-oxoacyl-[acyl-carrier-protein] synthase II: fabF, F7R58_11550.
(26) 3-Oxohexadecanoyl-[acp] <=> (3R)-3-Hydroxypalmitoyl-[acyl-carrier protein]. (3R)-3-Hydroxypalmitoyl-[acyl-carrier protein] + NADP+ <=> 3-Oxohexadecanoyl-[acp] + NADPH + H+ (R04543, EC 1.1.1.100). Catalysed by 3-oxoacyl-[acyl-carrier protein] reductase: fabG.
(27) (3R)-3-Hydroxypalmitoyl-[acyl-carrier protein] <=> trans-Hexadec-2-enoyl-[acp]. (3R)-3-Hydroxypalmitoyl-[acyl-carrier protein] <=> trans-Hexadec-2-enoyl-[acp] + H2O (R04544, EC 4.2.1.59). Catalysed by 3-hydroxyacyl-[acyl-carrier-protein] dehydratase: F7R58_11575; UDP-3-O-[3-hydroxymyristoyl] N-acetylglucosamine deacetylase / 3-hydroxyacyl-[acyl-carrier-protein] dehydratase: F7R58_03915.
(28) trans-Hexadec-2-enoyl-[acp] <=> Hexadecanoyl-[acp]. Hexadecanoyl-[acp] + NAD+ <=> trans-Hexadec-2-enoyl-[acp] + NADH + H+ (R04969, EC 1.3.1.9). Catalysed by enoyl-[acyl-carrier protein] reductase I: F7R58_03760; enoyl-[acyl-carrier protein] reductase II: F7R58_09070. Alternatively: Hexadecanoyl-[acp] + NADP+ <=> trans-Hexadec-2-enoyl-[acp] + NADPH + H+ (R04970, EC 1.3.1.10). Catalysed by enoyl-[acyl-carrier protein] reductase I: F7R58_03760.

Citrate cycle (TCA cycle, Krebs cycle) (module M00009, complete in this genome)
(1) Acetyl-CoA + Oxaloacetate <=> Citrate. Citrate + CoA <=> Acetyl-CoA + H2O + Oxaloacetate (R00351, EC 2.3.3.1). Catalysed by citrate synthase: F7R58_01720.
(2) Citrate <=> Isocitrate. Citrate <=> cis-Aconitate + H2O (R01325, EC 4.2.1.3). Catalysed by aconitate hydratase A / 2-methylisocitrate dehydratase: F7R58_00920. Then: Isocitrate <=> cis-Aconitate + H2O (R01900, EC 4.2.1.3). Catalysed by aconitate hydratase A / 2-methylisocitrate dehydratase: F7R58_00920. Alternatively: Citrate <=> Isocitrate (R01324, EC 4.2.1.3). Catalysed by aconitate hydratase A / 2-methylisocitrate dehydratase: F7R58_00920.
(3) Isocitrate <=> 2-Oxoglutarate. Isocitrate + NADP+ <=> Oxalosuccinate + NADPH + H+ (R01899, EC 1.1.1.42). Catalysed by isocitrate dehydrogenase: F7R58_05475. Then: Oxalosuccinate <=> 2-Oxoglutarate + CO2 (R00268, EC 1.1.1.42). Catalysed by isocitrate dehydrogenase: F7R58_05475. Alternatively: Isocitrate + NADP+ <=> 2-Oxoglutarate + CO2 + NADPH + H+ (R00267, EC 1.1.1.42). Catalysed by isocitrate dehydrogenase: F7R58_05475.
(4) 2-Oxoglutarate + Enzyme N6-(lipoyl)lysine => [Dihydrolipoyllysine-residue succinyltransferase] S-succinyldihydrolipoyllysine. 2-Oxoglutarate + Thiamin diphosphate <=> 3-Carboxy-1-hydroxypropyl-ThPP + CO2 (R00621, EC 1.2.4.2). Catalysed by 2-oxoglutarate dehydrogenase E1 component: F7R58_03645. Then: 3-Carboxy-1-hydroxypropyl-ThPP + Enzyme N6-(lipoyl)lysine <=> [Dihydrolipoyllysine-residue succinyltransferase] S-succinyldihydrolipoyllysine + Thiamin diphosphate (R03316, EC 1.2.4.2). Catalysed by 2-oxoglutarate dehydrogenase E1 component: F7R58_03645. Alternatively: 2-Oxoglutarate + Enzyme N6-(lipoyl)lysine <=> [Dihydrolipoyllysine-residue succinyltransferase] S-succinyldihydrolipoyllysine + CO2 (R01700, EC 1.2.4.2). Catalysed by 2-oxoglutarate dehydrogenase E1 component: F7R58_03645.
(5) [Dihydrolipoyllysine-residue succinyltransferase] S-succinyldihydrolipoyllysine => Succinyl-CoA + Enzyme N6-(dihydrolipoyl)lysine. Succinyl-CoA + Enzyme N6-(dihydrolipoyl)lysine <=> CoA + [Dihydrolipoyllysine-residue succinyltransferase] S-succinyldihydrolipoyllysine (R02570, EC 2.3.1.61). Catalysed by 2-oxoglutarate dehydrogenase E2 component (dihydrolipoamide succinyltransferase): odhB (F7R58_03650), F7R58_06280.
(6) Enzyme N6-(dihydrolipoyl)lysine <=> Enzyme N6-(lipoyl)lysine. Enzyme N6-(dihydrolipoyl)lysine + NAD+ <=> Enzyme N6-(lipoyl)lysine + NADH + H+ (R07618, EC 1.8.1.4). Catalysed by dihydrolipoyl dehydrogenase: lpdA (F7R58_04250), lpdA (F7R58_05720).
(7) Succinyl-CoA <=> Succinate. ATP + Succinate + CoA <=> ADP + Orthophosphate + Succinyl-CoA (R00405, EC 6.2.1.5). Catalysed by succinyl-CoA synthetase alpha subunit: sucD (F7R58_03940); succinyl-CoA synthetase beta subunit: sucC (F7R58_10420).
(8) Succinate <=> Fumarate. Quinone + Succinate <=> Hydroquinone + Fumarate (R02164, EC 1.3.5.1). Catalysed by succinate dehydrogenase flavoprotein subunit: F7R58_10780; succinate dehydrogenase iron-sulfur subunit: F7R58_10775; succinate dehydrogenase cytochrome b subunit: F7R58_10785.
(9) Fumarate <=> (S)-Malate. (S)-Malate <=> Fumarate + H2O (R01082, EC 4.2.1.2). Catalysed by fumarate hydratase, class I: F7R58_00700; fumarate hydratase, class II: fumC (F7R58_00695).
(10) (S)-Malate <=> Oxaloacetate. (S)-Malate + NAD+ <=> Oxaloacetate + NADH + H+ (R00342, EC 1.1.1.37). Catalysed by malate dehydrogenase: F7R58_05255.

De novo purine biosynthesis, PRPP + glutamine => IMP (module M00048, complete in this genome)
(1) 5-Phospho-alpha-D-ribose 1-diphosphate + L-Glutamine <=> 5-Phosphoribosylamine. 5-Phosphoribosylamine + Diphosphate + L-Glutamate <=> L-Glutamine + 5-Phospho-alpha-D-ribose 1-diphosphate + H2O (R01072, EC 2.4.2.14). Catalysed by amidophosphoribosyltransferase: F7R58_03845.
(2) 5-Phosphoribosylamine <=> 5'-Phosphoribosylglycinamide. ATP + 5-Phosphoribosylamine + Glycine <=> ADP + Orthophosphate + 5'-Phosphoribosylglycinamide (R04144, EC 6.3.4.13). Catalysed by phosphoribosylamine---glycine ligase: purD (F7R58_05040).
(3) 5'-Phosphoribosylglycinamide <=> 5'-Phosphoribosyl-N-formylglycinamide. 10-Formyltetrahydrofolate + 5'-Phosphoribosylglycinamide <=> Tetrahydrofolate + 5'-Phosphoribosyl-N-formylglycinamide (R04325, EC 2.1.2.2). Catalysed by phosphoribosylglycinamide formyltransferase 1: purN (F7R58_05030).
(4) 5'-Phosphoribosyl-N-formylglycinamide <=> 2-(Formamido)-N1-(5'-phosphoribosyl)acetamidine. ATP + 5'-Phosphoribosyl-N-formylglycinamide + L-Glutamine + H2O <=> ADP + Orthophosphate + 2-(Formamido)-N1-(5'-phosphoribosyl)acetamidine + L-Glutamate (R04463, EC 6.3.5.3). Catalysed by phosphoribosylformylglycinamidine synthase: F7R58_04495.
(5) 2-(Formamido)-N1-(5'-phosphoribosyl)acetamidine <=> Aminoimidazole ribotide. ATP + 2-(Formamido)-N1-(5'-phosphoribosyl)acetamidine <=> ADP + Orthophosphate + Aminoimidazole ribotide (R04208, EC 6.3.3.1). Catalysed by phosphoribosylformylglycinamidine cyclo-ligase: F7R58_05025.
(6) Aminoimidazole ribotide <=> 5-Carboxyamino-1-(5-phospho-D-ribosyl)imidazole. ATP + Aminoimidazole ribotide + HCO3- <=> ADP + Orthophosphate + 5-Carboxyamino-1-(5-phospho-D-ribosyl)imidazole (R07404, EC 6.3.4.18). Catalysed by 5-(carboxyamino)imidazole ribonucleotide synthase: F7R58_04195.
(7) 5-Carboxyamino-1-(5-phospho-D-ribosyl)imidazole <=> 1-(5-Phospho-D-ribosyl)-5-amino-4-imidazolecarboxylate (R07405, EC 5.4.99.18). Catalysed by 5-(carboxyamino)imidazole ribonucleotide mutase: purE (F7R58_04205).
(8) 1-(5-Phospho-D-ribosyl)-5-amino-4-imidazolecarboxylate <=> 1-(5'-Phosphoribosyl)-5-amino-4-(N-succinocarboxamide)-imidazole. ATP + 1-(5-Phospho-D-ribosyl)-5-amino-4-imidazolecarboxylate + L-Aspartate <=> ADP + Orthophosphate + 1-(5'-Phosphoribosyl)-5-amino-4-(N-succinocarboxamide)-imidazole (R04591, EC 6.3.2.6). Catalysed by phosphoribosylaminoimidazole-succinocarboxamide synthase: F7R58_03840.
(9) 1-(5'-Phosphoribosyl)-5-amino-4-(N-succinocarboxamide)-imidazole <=> 1-(5'-Phosphoribosyl)-5-amino-4-imidazolecarboxamide. 1-(5'-Phosphoribosyl)-5-amino-4-(N-succinocarboxamide)-imidazole <=> Fumarate + 1-(5'-Phosphoribosyl)-5-amino-4-imidazolecarboxamide (R04559, EC 4.3.2.2). Catalysed by adenylosuccinate lyase: F7R58_04490.
(10) 1-(5'-Phosphoribosyl)-5-amino-4-imidazolecarboxamide <=> 1-(5'-Phosphoribosyl)-5-formamido-4-imidazolecarboxamide. 10-Formyltetrahydrofolate + 1-(5'-Phosphoribosyl)-5-amino-4-imidazolecarboxamide <=> Tetrahydrofolate + 1-(5'-Phosphoribosyl)-5-formamido-4-imidazolecarboxamide (R04560, EC 2.1.2.3). Catalysed by phosphoribosylaminoimidazolecarboxamide formyltransferase / IMP cyclohydrolase: purH (F7R58_05035).
(11) 1-(5'-Phosphoribosyl)-5-formamido-4-imidazolecarboxamide <=> IMP. IMP + H2O <=> 1-(5'-Phosphoribosyl)-5-formamido-4-imidazolecarboxamide (R01127, EC 3.5.4.10). Catalysed by phosphoribosylaminoimidazolecarboxamide formyltransferase / IMP cyclohydrolase: purH.

Glycolysis (Embden-Meyerhof pathway), glucose => pyruvate (module M00001, complete in this genome)
(1) alpha-D-Glucose <=> alpha-D-Glucose 6-phosphate. ATP + alpha-D-Glucose <=> ADP + alpha-D-Glucose 6-phosphate (R01786, EC 2.7.1.2). Catalysed by glucokinase: F7R58_08655; glucokinase: F7R58_12085.
(2) alpha-D-Glucose 6-phosphate <=> D-Fructose 6-phosphate (R13199, EC 5.3.1.9). Catalysed by glucose-6-phosphate isomerase: F7R58_00795.
(3) D-Fructose 6-phosphate <=> D-Fructose 1,6-bisphosphate. ATP + D-Fructose 6-phosphate <=> ADP + D-Fructose 1,6-bisphosphate (R00756, EC 2.7.1.11). Catalysed by 6-phosphofructokinase 1: pfkA (F7R58_10425).
(4) D-Fructose 1,6-bisphosphate <=> Glycerone phosphate + D-Glyceraldehyde 3-phosphate (R01068, EC 4.1.2.13). Catalysed by fructose-bisphosphate aldolase, class II: fbaA (F7R58_12180).
(5) Glycerone phosphate <=> D-Glyceraldehyde 3-phosphate. D-Glyceraldehyde 3-phosphate <=> Glycerone phosphate (R01015, EC 5.3.1.1). Catalysed by triosephosphate isomerase (TIM): F7R58_08610.
(6) D-Glyceraldehyde 3-phosphate <=> 3-Phospho-D-glyceroyl phosphate. D-Glyceraldehyde 3-phosphate + Orthophosphate + NAD+ <=> 3-Phospho-D-glyceroyl phosphate + NADH + H+ (R01061, EC 1.2.1.12). Catalysed by glyceraldehyde 3-phosphate dehydrogenase (phosphorylating): gap (F7R58_10430).
(7) 3-Phospho-D-glyceroyl phosphate <=> 3-Phospho-D-glycerate. ATP + 3-Phospho-D-glycerate <=> ADP + 3-Phospho-D-glyceroyl phosphate (R01512, EC 2.7.2.3). Catalysed by phosphoglycerate kinase: F7R58_12545.
(8) 3-Phospho-D-glycerate <=> 2-Phospho-D-glycerate. 2-Phospho-D-glycerate <=> 3-Phospho-D-glycerate (R01518, EC 5.4.2.12). Catalysed by 2,3-bisphosphoglycerate-independent phosphoglycerate mutase: F7R58_03795.
(9) 2-Phospho-D-glycerate <=> Phosphoenolpyruvate. 2-Phospho-D-glycerate <=> Phosphoenolpyruvate + H2O (R00658, EC 4.2.1.11). Catalysed by enolase 1/2/3: F7R58_01715.
(10) Phosphoenolpyruvate <=> Pyruvate. ATP + Pyruvate <=> ADP + Phosphoenolpyruvate (R00200, EC 2.7.1.40). Catalysed by pyruvate kinase: pyk (F7R58_02285).

Heme biosynthesis, plants and bacteria, glutamate => heme (module M00121, complete in this genome)
(1) L-Glutamate <=> L-Glutamyl-tRNA(Glu). tRNA(Glu) + L-Glutamate + ATP <=> L-Glutamyl-tRNA(Glu) + Diphosphate + AMP (R05578, EC 6.1.1.17). Catalysed by glutamyl-tRNA synthetase: F7R58_11075.
(2) L-Glutamyl-tRNA(Glu) <=> (S)-4-Amino-5-oxopentanoate. L-Glutamyl-tRNA(Glu) + NADPH + H+ <=> (S)-4-Amino-5-oxopentanoate + tRNA(Glu) + NADP+ (R04109, EC 1.2.1.70). Catalysed by glutamyl-tRNA reductase: hemA (F7R58_00390).
(3) (S)-4-Amino-5-oxopentanoate <=> 5-Aminolevulinate. 5-Aminolevulinate <=> (S)-4-Amino-5-oxopentanoate (R02272, EC 5.4.3.8). Catalysed by glutamate-1-semialdehyde 2,1-aminomutase: hemL (F7R58_07380).
(4) 5-Aminolevulinate <=> Porphobilinogen. 2 5-Aminolevulinate <=> Porphobilinogen + 2 H2O (R00036, EC 4.2.1.24). Catalysed by porphobilinogen synthase: hemB (F7R58_04325).
(5) Porphobilinogen <=> Hydroxymethylbilane. 4 Porphobilinogen + H2O <=> Hydroxymethylbilane + 4 Ammonia (R00084, EC 2.5.1.61). Catalysed by hydroxymethylbilane synthase: hemC (F7R58_00395).
(6) Hydroxymethylbilane <=> Uroporphyrinogen III. Hydroxymethylbilane <=> Uroporphyrinogen III + H2O (R03165, EC 4.2.1.75). Catalysed by uroporphyrinogen-III synthase: F7R58_00400, F7R58_00520.
(7) Uroporphyrinogen III <=> Coproporphyrinogen III. Uroporphyrinogen III <=> Coproporphyrinogen III + 4 CO2 (R03197, EC 4.1.1.37). Catalysed by uroporphyrinogen decarboxylase: hemE (F7R58_00405).
(8) Coproporphyrinogen III <=> Protoporphyrinogen IX. Coproporphyrinogen III + 2 S-Adenosyl-L-methionine <=> Protoporphyrinogen IX + 2 CO2 + 2 L-Methionine + 2 5'-Deoxyadenosine (R06895, EC 1.3.98.3). Catalysed by oxygen-independent coproporphyrinogen III oxidase: hemN (F7R58_05835).
(9) Protoporphyrinogen IX <=> Protoporphyrin. Reaction R03222 or R09489 or R12605.
(10) Protoporphyrin <=> Heme. Protoporphyrin + Fe2+ <=> Heme + 2 H+ (R00310, EC 4.98.1.1). Catalysed by protoporphyrin/coproporphyrin ferrochelatase: F7R58_09915.

Deoxyribonucleotide biosynthesis, ADP/GDP/CDP/UDP => dATP/dGTP/dCTP/dUTP (module M00053, complete in this genome)
(1) ADP <=> dADP. dADP + Thioredoxin disulfide + H2O <=> Thioredoxin + ADP (R02017, EC 1.17.4.1). Catalysed by ribonucleoside-diphosphate reductase alpha chain: F7R58_09450; ribonucleoside-diphosphate reductase beta chain: F7R58_09455.
(2) dADP <=> dATP. ATP + dADP <=> ADP + dATP (R01137, EC 2.7.4.6). Catalysed by nucleoside-diphosphate kinase: F7R58_06575.
(3) New starting compound: GDP <=> dGDP. dGDP + Thioredoxin disulfide + H2O <=> GDP + Thioredoxin (R02019, EC 1.17.4.1). Catalysed by ribonucleoside-diphosphate reductase alpha chain: F7R58_09450; ribonucleoside-diphosphate reductase beta chain: F7R58_09455.
(4) dGDP <=> dGTP. ATP + dGDP <=> ADP + dGTP (R01857, EC 2.7.4.6). Catalysed by nucleoside-diphosphate kinase: F7R58_06575.
(5) New starting compound: CDP <=> dCDP. dCDP + Thioredoxin disulfide + H2O <=> Thioredoxin + CDP (R02024, EC 1.17.4.1). Catalysed by ribonucleoside-diphosphate reductase alpha chain: F7R58_09450; ribonucleoside-diphosphate reductase beta chain: F7R58_09455.
(6) dCDP <=> dCTP. ATP + dCDP <=> ADP + dCTP (R02326, EC 2.7.4.6). Catalysed by nucleoside-diphosphate kinase: F7R58_06575.
(7) New starting compound: UDP <=> dUDP. dUDP + Thioredoxin disulfide + H2O <=> Thioredoxin + UDP (R02018, EC 1.17.4.1). Catalysed by ribonucleoside-diphosphate reductase alpha chain: F7R58_09450; ribonucleoside-diphosphate reductase beta chain: F7R58_09455.
(8) dUDP <=> dUTP. ATP + dUDP <=> ADP + dUTP (R02331, EC 2.7.4.6). Catalysed by nucleoside-diphosphate kinase: F7R58_06575.

Gluconeogenesis, oxaloacetate => fructose-6P (module M00003, complete in this genome)
(1) Oxaloacetate <=> Phosphoenolpyruvate. ATP + Oxaloacetate <=> ADP + Phosphoenolpyruvate + CO2 (R00341, EC 4.1.1.49). Catalysed by phosphoenolpyruvate carboxykinase (ATP): pckA (F7R58_01155).
(2) Phosphoenolpyruvate <=> 2-Phospho-D-glycerate. Reaction R00658 (F7R58_01715), as in step 9 of module M00001.
(3) 2-Phospho-D-glycerate <=> 3-Phospho-D-glycerate. Reaction R01518 (F7R58_03795), as in step 8 of module M00001.
(4) 3-Phospho-D-glycerate <=> 3-Phospho-D-glyceroyl phosphate. Reaction R01512 (F7R58_12545), as in step 7 of module M00001.
(5) 3-Phospho-D-glyceroyl phosphate <=> D-Glyceraldehyde 3-phosphate. Reaction R01061 (gap), as in step 6 of module M00001.
(6) D-Glyceraldehyde 3-phosphate <=> Glycerone phosphate. Reaction R01015 (F7R58_08610), as in step 5 of module M00001.
(7) Glycerone phosphate + D-Glyceraldehyde 3-phosphate <=> D-Fructose 1,6-bisphosphate. Reaction R01068 (fbaA), as in step 4 of module M00001.
(8) D-Fructose 1,6-bisphosphate <=> D-Fructose 6-phosphate. D-Fructose 1,6-bisphosphate + H2O <=> D-Fructose 6-phosphate + Orthophosphate (R00762, EC 3.1.3.11). Catalysed by fructose-1,6-bisphosphatase I: F7R58_07015.

Lycopene biosynthesis, geranylgeranyl-PP => lycopene (module M00097, complete in this genome)
(1) Geranylgeranyl diphosphate <=> Prephytoene diphosphate. 2 Geranylgeranyl diphosphate <=> Diphosphate + Prephytoene diphosphate (R02065, EC 2.5.1.32). Catalysed by 15-cis-phytoene synthase: F7R58_04790.
(2) Prephytoene diphosphate <=> 15-cis-Phytoene. Prephytoene diphosphate <=> Diphosphate + 15-cis-Phytoene (R04218, EC 2.5.1.32). Catalysed by 15-cis-phytoene synthase: F7R58_04790.
(3) 15-cis-Phytoene <=> 15,9'-dicis-Phytofluene. Reaction R09653.
(4) 15,9'-dicis-Phytofluene <=> 9,15,9'-tricis-zeta-Carotene. Reaction R09654.
(5) 9,15,9'-tricis-zeta-Carotene <=> 9,9'-dicis-zeta-Carotene. Reaction R09655.
(6) 9,9'-dicis-zeta-Carotene <=> 7,9,9'-tricis-Neurosporene. Reaction R09656.
(7) 7,9,9'-tricis-Neurosporene <=> 7,9,7',9'-tetracis-Lycopene. Reaction R09658.
(8) 7,9,7',9'-tetracis-Lycopene <=> Lycopene. Reaction R07512.
(9) From the product of step 2: 15-cis-Phytoene <=> all-trans-Phytofluene. 15-cis-Phytoene + Acceptor <=> all-trans-Phytofluene + Reduced acceptor (R09692, EC 1.3.99.28, 1.3.99.29, 1.3.99.31). Catalysed by phytoene desaturase: crtI (F7R58_04785).
(10) all-trans-Phytofluene <=> all-trans-zeta-Carotene. all-trans-Phytofluene + Acceptor <=> all-trans-zeta-Carotene + Reduced acceptor (R04787, EC 1.3.99.28, 1.3.99.29, 1.3.99.31). Catalysed by phytoene desaturase: crtI.
(11) all-trans-zeta-Carotene <=> all-trans-Neurosporene. all-trans-zeta-Carotene + Reduced acceptor + Oxygen <=> all-trans-Neurosporene + 2 H2O + Acceptor (R04798, EC 1.3.99.26, 1.3.99.28, 1.3.99.31). Catalysed by phytoene desaturase: crtI.
(12) all-trans-Neurosporene <=> Lycopene. all-trans-Neurosporene + Reduced acceptor + Oxygen <=> Lycopene + Acceptor + 2 H2O (R04800, EC 1.3.99.26, 1.3.99.31). Catalysed by phytoene desaturase: crtI.

Guanine ribonucleotide biosynthesis, IMP => GDP,GTP (module M00050, complete in this genome)
(1) IMP <=> Xanthosine 5'-phosphate. IMP + NAD+ + H2O <=> Xanthosine 5'-phosphate + NADH + H+ (R01130, EC 1.1.1.205). Catalysed by IMP dehydrogenase: guaB (F7R58_11340).
(2) Xanthosine 5'-phosphate <=> GMP. ATP + Xanthosine 5'-phosphate + Ammonia <=> AMP + Diphosphate + GMP (R01230, EC 6.3.5.2). Catalysed by GMP synthase (glutamine-hydrolysing): guaA (F7R58_05045). Alternatively: ATP + Xanthosine 5'-phosphate + L-Glutamine + H2O <=> AMP + Diphosphate + GMP + L-Glutamate (R01231, EC 6.3.5.2). Catalysed by GMP synthase (glutamine-hydrolysing): guaA.
(3) GMP <=> GDP. ATP + GMP <=> ADP + GDP (R00332, EC 2.7.4.8). Catalysed by guanylate kinase: F7R58_09885.
(4) GDP <=> GTP. ATP + GDP <=> ADP + GTP (R00330, EC 2.7.4.6). Catalysed by nucleoside-diphosphate kinase: F7R58_06575.

Pyrimidine ribonucleotide biosynthesis, UMP => UDP/UTP,CDP/CTP (module M00052, complete in this genome)
(1) UMP <=> UDP. ATP + UMP <=> ADP + UDP (R00158, EC 2.7.4.22). Catalysed by uridylate kinase: F7R58_03720.
(2) UDP <=> UTP. ATP + UDP <=> ADP + UTP (R00156, EC 2.7.4.6). Catalysed by nucleoside-diphosphate kinase: F7R58_06575.
(3) UTP <=> CTP. ATP + UTP + Ammonia <=> ADP + Orthophosphate + CTP (R00571, EC 6.3.4.2). Catalysed by CTP synthase: F7R58_10505. Alternatively: ATP + UTP + L-Glutamine + H2O <=> ADP + Orthophosphate + CTP + L-Glutamate (R00573, EC 6.3.4.2). Catalysed by CTP synthase: F7R58_10505.
(4) CTP <=> CDP. ATP + CDP <=> ADP + CTP (R00570, EC 2.7.4.6). Catalysed by nucleoside-diphosphate kinase: F7R58_06575.

NAD biosynthesis, aspartate => quinolinate => NAD (module M00115, complete in this genome)
(1) L-Aspartate <=> Iminoaspartate. L-Aspartate + Oxygen <=> Iminoaspartate + Hydrogen peroxide (R00481, EC 1.4.3.16). Catalysed by L-aspartate oxidase: nadB (F7R58_00955).
(2) Iminoaspartate <=> Quinolinate. Quinolinate + 2 H2O + Orthophosphate <=> Iminoaspartate + Glycerone phosphate (R04292, EC 2.5.1.72). Catalysed by quinolinate synthase: nadA (F7R58_09875).
(3) Quinolinate <=> Nicotinate D-ribonucleotide. Nicotinate D-ribonucleotide + Diphosphate + CO2 <=> Quinolinate + 5-Phospho-alpha-D-ribose 1-diphosphate (R03348, EC 2.4.2.19). Catalysed by nicotinate-nucleotide pyrophosphorylase (carboxylating): nadC (F7R58_00945).
(4) Nicotinate D-ribonucleotide <=> Deamino-NAD+. ATP + Nicotinate D-ribonucleotide <=> Diphosphate + Deamino-NAD+ (R03005, EC 2.7.7.18). Catalysed by nicotinate-nucleotide adenylyltransferase: F7R58_01765.
(5) Deamino-NAD+ <=> NAD+. ATP + Deamino-NAD+ + Ammonia <=> AMP + Diphosphate + NAD+ (R00189, EC 6.3.1.5). Catalysed by NAD+ synthase: nadE (F7R58_05280).

Pentose phosphate pathway, non-oxidative phase, fructose-6P => ribose-5P (module M00007, complete in this genome)
(1) D-Fructose 6-phosphate + D-Glyceraldehyde 3-phosphate <=> D-Erythrose 4-phosphate + D-Xylulose 5-phosphate (R01067, EC 2.2.1.1). Catalysed by transketolase: F7R58_10110, F7R58_10115.
(2) D-Erythrose 4-phosphate + D-Fructose 6-phosphate <=> Sedoheptulose 7-phosphate + D-Glyceraldehyde 3-phosphate. Sedoheptulose 7-phosphate + D-Glyceraldehyde 3-phosphate <=> D-Erythrose 4-phosphate + D-Fructose 6-phosphate (R08575, EC 2.2.1.2). Catalysed by transaldolase: fsa (F7R58_05610).
(3) Sedoheptulose 7-phosphate + D-Glyceraldehyde 3-phosphate <=> D-Ribose 5-phosphate + D-Xylulose 5-phosphate (R01641, EC 2.2.1.1). Catalysed by transketolase: F7R58_10110, F7R58_10115.
